choline biosynthesis I in an organism or community that the file does not name
Subsystem of Oxford Tomato Core Model (cropsinsilico/ODE_FBA_Photosynthesis2021), a genome-scale metabolic model of an organism or community that the file does not name. It holds 4 reactions.

- 0.88 CPD-406 + S-ADENOSYLMETHIONINE + 0.12 CPD-406 → ADENOSYL-HOMO-CYS + 0.12 CPD-5441 + 0.88 CPD-5441 in the cytoplasm. RXN-5642:NIL (EC 2.1.1.103), no gene assigned.
- 0.88 CPD-5441 + S-ADENOSYLMETHIONINE + 0.12 CPD-5441 → 0.94 PHOSPHORYL-CHOLINE + 0.06 PHOSPHORYL-CHOLINE + ADENOSYL-HOMO-CYS + 0.06 H+ in the cytoplasm. RXN-5643:NIL (EC 2.1.1.103), no gene assigned.
- L-Serine + H+ → ETHANOL-AMINE + CARBON-DIOXIDE in the cytoplasm. RXN-5641:NIL, no gene assigned.
- 0.35 aATP + 0.65 ATP + ETHANOL-AMINE → 0.87 PHOSPHORYL-ETHANOLAMINE + 0.13 PHOSPHORYL-ETHANOLAMINE + 0.5 ADP + 0.72 H+ + 0.5 aADP in the cytoplasm. ETHANOLAMINE-KINASE-RXN:Ethanolamine kinase (EC 2.7.1.82), no gene assigned.